methyl ketone biosynthesis (engineered) in Diaphorobacter nitroreducens
Subsystem of Diaphorobacter-nitroreducens (paromita98/RECONSTRUCTION-OF-GENOME-SCALE-METABOLIC-MODEL), a genome-scale metabolic model of Diaphorobacter nitroreducens. It holds 46 reactions and 6 genes.

- NAD + (S)-3-Hydroxybutyryl-CoA ⇌ H+ + NADH + Acetoacetyl-CoA in the cytosol. (S)-3-Hydroxybutanoyl-CoA:NAD+ oxidoreductase (EC 1.1.1.35), encoded by NZ_CP016278_1_3775333_3777411 or NZ_CP016278_1_683472_685577. KEGG R01975; MetaNetX MNXR100541.
- 3-Hydroxypropanoyl-CoA ⇌ H2O + Acrylyl-CoA in the cytosol. 3-Hydroxypropionyl-CoA hydro-lyase (EC 4.2.1.17), encoded by NZ_CP016278_1_3775399_3777378 or NZ_CP016278_1_683529_685577. KEGG R03045; MetaNetX MNXR100691.
- 3-Hydroxyisovaleryl-CoA ⇌ H2O + H+ + Dimethylacryloyl-CoA in the cytosol. 3-Hydroxyisopentyl-CoA hydro-lyase (EC 4.2.1.17), encoded by NZ_CP016278_1_3775399_3777378 or NZ_CP016278_1_683529_685577. KEGG R04137; MetaNetX MNXR97882.
- (S)-3-Hydroxydodecanoyl-CoA ⇌ H2O + (2E)-Dodecenoyl-CoA in the cytosol. (S)-3-Hydroxydodecanoyl-CoA hydro-lyase (EC 4.2.1.17), encoded by NZ_CP016278_1_3775399_3777378 or NZ_CP016278_1_683529_685577. KEGG R04170; MetaNetX MNXR97890.
- 2-methyl-3-hydroxy-butyryl-CoA ⇌ H2O + Tiglyl-CoA in the cytosol. (2S,3S)-3-Hydroxy-2-methylbutanoyl-CoA hydro-liase (EC 4.2.1.17), encoded by NZ_CP016278_1_3775399_3777378 or NZ_CP016278_1_683529_685577. KEGG R04204; MetaNetX MNXR97894.
- H2O + H+ + Tiglyl-CoA ⇌ 3-Hydroxy-2-methyl-butyryl-CoA in the cytosol. Enoyl-CoA-hydratase-1 (EC 4.2.1.17), encoded by NZ_CP016278_1_3775399_3777378 or NZ_CP016278_1_683529_685577.
- H2O + Methacrylyl-CoA ⇌ (S)-3-Hydroxyisobutyryl-CoA in the cytosol. (S)-3-Hydroxyisobutyryl-CoA hydro-lyase (EC 4.2.1.17), encoded by NZ_CP016278_1_3775399_3777378 or NZ_CP016278_1_683529_685577. MetaNetX MNXR97885.
- NAD + (S)-3-Hydroxyhexadecanoyl-CoA ⇌ H+ + NADH + 3-Oxopalmitoyl-CoA in the cytosol. (S)-3-Hydroxyhexadecanoyl-CoA:NAD+ oxidoreductase (EC 1.1.1.35), encoded by NZ_CP016278_1_3775333_3777411 or NZ_CP016278_1_683472_685577. KEGG R04737; MetaNetX MNXR100548.
- (S)-3-Hydroxyhexadecanoyl-CoA ⇌ H2O + (2E)-Hexadecenoyl-CoA in the cytosol. (S)-3-Hydroxyhexadecanoyl-CoA hydro-lyase (EC 4.2.1.17), encoded by NZ_CP016278_1_3775399_3777378 or NZ_CP016278_1_683529_685577. KEGG R04738; MetaNetX MNXR97892.
- NAD + (S)-3-Hydroxydodecanoyl-CoA ⇌ H+ + NADH + 3-Oxododecanoyl-CoA in the cytosol. (S)-3-Hydroxydodecanoyl-CoA:NAD+ oxidoreductase (EC 1.1.1.35), encoded by NZ_CP016278_1_3775333_3777411 or NZ_CP016278_1_683472_685577. KEGG R04741; MetaNetX MNXR100546.
- NAD + (S)-Hydroxydecanoyl-CoA ⇌ H+ + NADH + 3-Oxodecanoyl-CoA in the cytosol. (S)-Hydroxydecanoyl-CoA:NAD+ oxidoreductase (EC 1.1.1.35), encoded by NZ_CP016278_1_3775333_3777411 or NZ_CP016278_1_683472_685577. KEGG R04743; MetaNetX MNXR100545.
- (S)-Hydroxydecanoyl-CoA ⇌ H2O + (2E)-Decenoyl-CoA in the cytosol. (S)-Hydroxydecanoyl-CoA hydro-lyase (EC 4.2.1.17), encoded by NZ_CP016278_1_3775399_3777378 or NZ_CP016278_1_683529_685577. KEGG R04744; MetaNetX MNXR97889.
- NAD + (S)-Hydroxyoctanoyl-CoA ⇌ H+ + NADH + 3-Oxooctanoyl-CoA in the cytosol. (S)-Hydroxyoctanoyl-CoA:NAD+ oxidoreductase (EC 1.1.1.35), encoded by NZ_CP016278_1_3775333_3777411 or NZ_CP016278_1_683472_685577. KEGG R04745; MetaNetX MNXR100544.
- (S)-Hydroxyoctanoyl-CoA ⇌ H2O + (2E)-Octenoyl-CoA in the cytosol. (S)-Hydroxyoctanoyl-CoA hydro-lyase (EC 4.2.1.17), encoded by NZ_CP016278_1_3775399_3777378 or NZ_CP016278_1_683529_685577. KEGG R04746; MetaNetX MNXR97888.
- NAD + (S)-Hydroxyhexanoyl-CoA ⇌ H+ + NADH + 3-Oxohexanoyl-CoA in the cytosol. (S)-Hydroxyhexanoyl-CoA:NAD+ oxidoreductase (EC 1.1.1.35), encoded by NZ_CP016278_1_3775333_3777411 or NZ_CP016278_1_683472_685577. KEGG R04748; MetaNetX MNXR100543.
- (S)-Hydroxyhexanoyl-CoA ⇌ H2O + (2E)-Hexenoyl-CoA in the cytosol. (S)-Hydroxyhexanoyl-CoA hydro-lyase (EC 4.2.1.17), encoded by NZ_CP016278_1_3775399_3777378 or NZ_CP016278_1_683529_685577. KEGG R04749; MetaNetX MNXR97886.
- NAD + 3alpha,7alpha,24-Trihydroxy-5beta-cholestanoyl-CoA ⇌ H+ + NADH + 3alpha,7alpha-Dihydroxy-5beta-24-oxocholestanoyl-CoA in the cytosol. 3alpha,7alpha,24-trihydroxy-5beta-cholestanoyl-CoA:NAD+ oxidoreductase (EC 1.1.1.35), encoded by NZ_CP016278_1_3775333_3777411 or NZ_CP016278_1_683472_685577. KEGG R04810; MetaNetX MNXR109134.
- NAD + 3alpha,7alpha,12alpha,24-Tetrahydroxy-5beta-cholestanoyl-CoA ⇌ H+ + NADH + 3alpha,7alpha,12alpha-Trihydroxy-5beta-24-oxocholestanoyl-CoA in the cytosol. 3alpha,7alpha,12alpha,24-tetrahydroxy-5beta-cholestanoyl-CoA:NAD+ oxidoreductase (EC 1.1.1.35), encoded by NZ_CP016278_1_3775333_3777411 or NZ_CP016278_1_683472_685577. KEGG R04812; MetaNetX MNXR109136.
- NAD + (24R,25R)-3alpha,7alpha,12alpha,24-Tetrahydroxy-5beta-cholestan-26- oyl-CoA ⇌ H+ + NADH + 3alpha,7alpha,12alpha-Trihydroxy-5beta-24-oxocholestanoyl-CoA in the cytosol. 3alpha,7alpha,12alpha,24-tetrahydroxy-5beta-cholestanoyl-CoA:NAD+ oxidoreductase (EC 1.1.1.35), encoded by NZ_CP016278_1_3775333_3777411 or NZ_CP016278_1_683472_685577.
- NAD + (Hydroxymethylphenyl)succinyl-CoA ⇌ H+ + NADH + Benzoylsuccinyl-CoA in the cytosol. (3S)-3-Hydroxyacyl-CoA:NAD+ oxidoreductase (EC 1.1.1.35), encoded by NZ_CP016278_1_3775333_3777411 or NZ_CP016278_1_683472_685577. KEGG R05575; MetaNetX MNXR109693.
- H2O + cis-2-Methyl-5-isopropylhexa-2,5-dienoyl-CoA ⇌ 3-Hydroxy-2,6-dimethyl-5-methylene-heptanoyl-CoA in the cytosol. cis-2-Methyl-5-isopropylhexa-2,5-dienoyl-CoA hydro-lyase (EC 4.2.1.17), encoded by NZ_CP016278_1_3775399_3777378 or NZ_CP016278_1_683529_685577. KEGG R06411; MetaNetX MNXR110228.
- H2O + trans-2-Methyl-5-isopropylhexa-2,5-dienoyl-CoA ⇌ 3-Hydroxy-2,6-dimethyl-5-methylene-heptanoyl-CoA in the cytosol. trans-2-Methyl-5-isopropylhexa-2,5-dienoyl-CoA hydro-lyase (EC 4.2.1.17), encoded by NZ_CP016278_1_3775399_3777378 or NZ_CP016278_1_683529_685577. KEGG R06412; MetaNetX MNXR110229.
- H+ + NADH + 3-Oxoadipyl-CoA → NAD + (3S)-3-Hydroxyadipyl-CoA in the cytosol. (S)-3-hydroxyacyl-CoA:NAD+ oxidoreductase (EC 1.1.1.35), encoded by NZ_CP016278_1_3775333_3777411 or NZ_CP016278_1_683472_685577. KEGG R06941; MetaNetX MNXR100555.
- H2O + 5-Carboxy-2-pentenoyl-CoA ⇌ H+ + (3S)-3-Hydroxyadipyl-CoA in the cytosol. (3S)-3-hydroxyacyl-CoA hydro-lyase (EC 4.2.1.17), encoded by NZ_CP016278_1_3775399_3777378 or NZ_CP016278_1_683529_685577. MetaNetX MNXR110666.
- NAD + (S)-3-Hydroxyacyl-CoA ⇌ H+ + NADH + 3-Oxoacyl-CoA in the cytosol. (3S)-3-Hydroxyacyl-CoA:NAD+ oxidoreductase (EC 1.1.1.35), encoded by NZ_CP016278_1_3775333_3777411 or NZ_CP016278_1_683472_685577. KEGG R01778; MetaNetX MNXR100551.
- (S)-3-Hydroxyacyl-CoA ⇌ H2O + trans-2-Enoyl-CoA in the cytosol. (3S)-3-Hydroxyacyl-CoA hydro-lyase (EC 4.2.1.17), encoded by NZ_CP016278_1_3775399_3777378 or NZ_CP016278_1_683529_685577. KEGG R02685; MetaNetX MNXR107667.
- (R)-3-Hydroxyacyl-CoA ⇌ H2O + cis-2,3-Dehydroacyl-CoA in the cytosol. (3R)-3-Hydroxyacyl-CoA hydro-lyase (EC 4.2.1.17), encoded by NZ_CP016278_1_3775399_3777378 or NZ_CP016278_1_683529_685577. KEGG R03224; MetaNetX MNXR108030.
- H+ + NADH + 3-Oxotetradecanoyl-CoA → NAD + (S)-3-Hydroxytetradecanoyl-CoA in the cytosol. (S)-3-Hydroxytetradecanoyl-CoA:NAD+ oxidoreductase (EC 1.1.1.35), encoded by NZ_CP016278_1_3775333_3777411 or NZ_CP016278_1_683472_685577. KEGG R04739; MetaNetX MNXR100547.
- (S)-3-Hydroxytetradecanoyl-CoA ⇌ H2O + (2E)-Tetradecenoyl-CoA in the cytosol. (S)-3-Hydroxytetradecanoyl-CoA hydro-lyase (EC 4.2.1.17), encoded by NZ_CP016278_1_3775399_3777378 or NZ_CP016278_1_683529_685577. KEGG R04740; MetaNetX MNXR97891.
- 3-Hydroxy-OPC8-CoA ⇌ H2O + trans-2-Enoyl-OPC8-CoA in the cytosol. rxn07679 (EC 4.2.1.17), encoded by NZ_CP016278_1_3775399_3777378 or NZ_CP016278_1_683529_685577. KEGG R07889; MetaNetX MNXR111472.
- NAD + 3-Hydroxy-OPC8-CoA ⇌ H+ + NADH + 3-Oxo-OPC8-CoA in the cytosol. rxn07680 (EC 1.1.1.35), encoded by NZ_CP016278_1_3775333_3777411 or NZ_CP016278_1_683472_685577. KEGG R07890; MetaNetX MNXR111473.
- 3-Hydroxy-OPC6-CoA ⇌ H2O + trans-2-Enoyl-OPC6-CoA in the cytosol. rxn07683 (EC 4.2.1.17), encoded by NZ_CP016278_1_3775399_3777378 or NZ_CP016278_1_683529_685577. KEGG R07893; MetaNetX MNXR111476.
- NAD + 3-Hydroxy-OPC6-CoA ⇌ H+ + NADH + 3-Oxo-OPC6-CoA in the cytosol. rxn07684 (EC 1.1.1.35), encoded by NZ_CP016278_1_3775333_3777411 or NZ_CP016278_1_683472_685577. KEGG R07894; MetaNetX MNXR111477.
- 3-Hydroxy-OPC4-CoA ⇌ H2O + trans-2-Enoyl-OPC4-CoA in the cytosol. rxn07687 (EC 4.2.1.17), encoded by NZ_CP016278_1_3775399_3777378 or NZ_CP016278_1_683529_685577. KEGG R07897; MetaNetX MNXR111480.
- NAD + 3-Hydroxy-OPC4-CoA ⇌ H+ + NADH + 3-Oxo-OPC4-CoA in the cytosol. rxn07688 (EC 1.1.1.35), encoded by NZ_CP016278_1_3775333_3777411 or NZ_CP016278_1_683472_685577. KEGG R07898; MetaNetX MNXR111481.
- H2O + (2E)-5-Methylhexa-2,4-dienoyl-CoA ⇌ 3-Hydroxy-5-methylhex-4-enoyl-CoA in the cytosol. 3-hydroxy-5-methylhex-4-enoyl-CoA hydro-lyase (EC 4.2.1.17), encoded by NZ_CP016278_1_3775399_3777378 or NZ_CP016278_1_683529_685577. KEGG R08093; MetaNetX MNXR111672.
- NAD + 3-Hydroxy-5-methylhex-4-enoyl-CoA ⇌ H+ + NADH + 5-Methyl-3-oxo-4-hexenoyl-CoA in the cytosol. 3-hydroxy-5-methylhex-4-enoyl-CoA:NAD+ oxidoreductase (EC 1.1.1.35), encoded by NZ_CP016278_1_3775333_3777411 or NZ_CP016278_1_683472_685577. KEGG R08094; MetaNetX MNXR111673.
- (S)-3-Hydroxyoctadecanoyl-CoA ⇌ H2O + (2E)-Octadecenoyl-CoA in the cytosol. 3-hydroxyacyl-CoA dehydratase (3-hydroxyoctadecanoyl-CoA) (EC 4.2.1.17), encoded by NZ_CP016278_1_3775399_3777378 or NZ_CP016278_1_683529_685577.
- NAD + (S)-3-Hydroxyoctadecanoyl-CoA → H+ + NADH + 3-Oxostearoyl-CoA in the cytosol. 3-hydroxyacyl-CoA dehydrogenase (3-oxooctadecanoyl-CoA) (EC 1.1.1.35), encoded by NZ_CP016278_1_3775333_3777411 or NZ_CP016278_1_683472_685577.
- H+ + O2 + strcoa → H2O2 + (2E)-Octadecenoyl-CoA in the cytosol. acyl-CoA oxidase (octadecanoyl-CoA), peroxisomal (EC 1.3.3.6), encoded by NZ_CP016278_1_375256_374084.
- O2 + Palmitoyl-CoA → H2O2 + (2E)-Hexadecenoyl-CoA in the cytosol. acyl-CoA oxidase (hexadecanoyl-CoA), peroxisomal (EC 1.3.3.6), encoded by NZ_CP016278_1_375256_374084.
- O2 + Myristoyl-CoA → H2O2 + (2E)-Tetradecenoyl-CoA in the cytosol. acyl-CoA oxidase (EC 1.3.3.6), encoded by NZ_CP016278_1_375256_374084.
- O2 + Lauroyl-CoA → H2O2 + (2E)-Dodecenoyl-CoA in the cytosol. acyl-CoA oxidase (dodecanoyl-CoA), peroxisomal (EC 1.3.3.6), encoded by NZ_CP016278_1_375256_374084.
- O2 + Decanoyl-CoA → H2O2 + (2E)-Decenoyl-CoA in the cytosol. acyl-CoA oxidase (decanoyl-CoA), peroxisomal (EC 1.3.3.6), encoded by NZ_CP016278_1_375256_374084.
- H2O + H+ + Methacrylyl-CoA ⇌ 3-Hydroxyisobutyryl-CoA in the cytosol. Enoyl-CoA hydratase (EC 4.2.1.17), encoded by NZ_CP016278_1_3775399_3777378 or NZ_CP016278_1_683529_685577.
- NAD + (2R)-3-hydroxy-2-methylpropanoate ⇌ H+ + NADH + (2S)-2-methyl-3-oxopropanoate in the cytosol. 3-Hydroxy-2-methylpropanoate:NAD+ oxidoreductase (EC 1.1.1.35), encoded by NZ_CP016278_1_3775333_3777411 or NZ_CP016278_1_683472_685577 or NZ_CP016278_1_1116333_1117208.